# Glycine, serine and threonine metabolism - Staphylococcus aureus MS4
KEGG pathway sams00260
Organism: Staphylococcus aureus MS4 (Prokaryotes > Bacteria > Bacilli > Staphylococcus)
Genes are placed on KEGG's reference pathway by orthology. The organism may not use every step.
Class: Metabolism > Amino acid metabolism

Serine is derived from 3-phospho-D-glycerate, an intermediate of glycolysis, and glycine is derived from serine. Threonine is an essential amino acid, which animals cannot synthesize. In bacteria and plants, threonine is derived from aspartate.

## Threonine biosynthesis, aspartate => homoserine => threonine (module M00018, complete in this genome)
(1) L-Aspartate => 4-Phospho-L-aspartate. ATP + L-Aspartate <=> ADP + 4-Phospho-L-aspartate (R00480, EC 2.7.2.4). Catalysed by aspartate kinase: NI36_06530, NI36_06870.
(2) 4-Phospho-L-aspartate => L-Aspartate 4-semialdehyde. L-Aspartate 4-semialdehyde + Orthophosphate + NADP+ <=> 4-Phospho-L-aspartate + NADPH + H+ (R02291, EC 1.2.1.11). Catalysed by aspartate-semialdehyde dehydrogenase: NI36_06875.
(3) L-Aspartate 4-semialdehyde <=> L-Homoserine. L-Homoserine + NAD+ <=> L-Aspartate 4-semialdehyde + NADH + H+ (R01773, EC 1.1.1.3). Catalysed by homoserine dehydrogenase: NI36_06535. Alternatively: L-Homoserine + NADP+ <=> L-Aspartate 4-semialdehyde + NADPH + H+ (R01775, EC 1.1.1.3). Catalysed by homoserine dehydrogenase: NI36_06535.
(4) L-Homoserine => O-Phospho-L-homoserine. ATP + L-Homoserine <=> ADP + O-Phospho-L-homoserine (R01771, EC 2.7.1.39). Catalysed by homoserine kinase: NI36_06545.
(5) O-Phospho-L-homoserine => L-Threonine. O-Phospho-L-homoserine + H2O <=> L-Threonine + Orthophosphate (R01466, EC 4.2.3.1). Catalysed by threonine synthase: NI36_06540.

## Betaine biosynthesis, choline => betaine (module M00555, complete in this genome)
(1) Choline => Betaine aldehyde. Choline + Acceptor <=> Betaine aldehyde + Reduced acceptor (R01025, EC 1.1.99.1). Catalysed by choline dehydrogenase: NI36_13095.
(2) Betaine aldehyde => Betaine. Betaine aldehyde + NAD+ + H2O <=> Betaine + NADH + 2 H+ (R02565, EC 1.2.1.8). Catalysed by betaine-aldehyde dehydrogenase: NI36_13100. Alternatively: Betaine aldehyde + NADP+ + H2O <=> Betaine + NADPH + 2 H+ (R02566, EC 1.2.1.8). Catalysed by betaine-aldehyde dehydrogenase: NI36_13100.

## Glycine cleavage system (module M00621, complete in this genome)
(1) Glycine + Lipoylprotein <=> [Protein]-S8-aminomethyldihydrolipoyllysine + CO2 (R03425, EC 1.4.4.2). Catalysed by glycine cleavage system P protein (glycine dehydrogenase) subunit 1: NI36_08285; glycine cleavage system P protein (glycine dehydrogenase) subunit 2: NI36_08280.
(2) [Protein]-S8-aminomethyldihydrolipoyllysine + Tetrahydrofolate <=> Dihydrolipoylprotein + 5,10-Methylenetetrahydrofolate + Ammonia (R04125, EC 2.1.2.10). Catalysed by glycine cleavage system T protein (aminomethyltransferase): NI36_08290.
(3) Dihydrolipoylprotein => Lipoylprotein. Dihydrolipoylprotein + NAD+ <=> Lipoylprotein + NADH + H+ (R03815, EC 1.8.1.4). Catalysed by dihydrolipoyl dehydrogenase: NI36_08200, NI36_05265.
(4) From the substrate of step 2: Glycine + Tetrahydrofolate => Ammonia + 5,10-Methylenetetrahydrofolate. Glycine + Tetrahydrofolate + NAD+ <=> 5,10-Methylenetetrahydrofolate + Ammonia + CO2 + NADH + H+ (R01221, EC 1.4.1.27). Catalysed by glycine cleavage system P protein (glycine dehydrogenase) subunit 1: NI36_08285; glycine cleavage system P protein (glycine dehydrogenase) subunit 2: NI36_08280; dihydrolipoyl dehydrogenase: NI36_08200, NI36_05265; glycine cleavage system T protein (aminomethyltransferase): NI36_08290; glycine cleavage system H protein: NI36_04110.

## Further reactions
Glycine <=> L-Serine. 5,10-Methylenetetrahydrofolate + Glycine + H2O <=> Tetrahydrofolate + L-Serine (R00945, EC 2.1.2.1). Catalysed by glycine hydroxymethyltransferase: NI36_10370.
L-Serine => Pyruvate. L-Serine <=> Pyruvate + Ammonia (R00220, EC 4.3.1.17, 4.3.1.19). Catalysed by L-serine dehydratase: NI36_12650, NI36_12655; threonine dehydratase: NI36_07105.
3-Phospho-D-glycerate <=> 3-Phosphonooxypyruvate. 3-Phospho-D-glycerate + NAD+ <=> 3-Phosphonooxypyruvate + NADH + H+ (R01513, EC 1.1.1.95). Catalysed by D-3-phosphoglycerate dehydrogenase / 2-oxoglutarate reductase: NI36_09220.
L-Cystathionine <=> L-Cysteine. L-Cystathionine + H2O <=> L-Cysteine + Ammonia + 2-Oxobutanoate (R01001, EC 4.4.1.1). Catalysed by cystathionine gamma-lyase / homocysteine desulfhydrase: NI36_02155.
L-Threonine <=> Glycine. L-Threonine <=> Glycine + Acetaldehyde (R00751, EC 4.1.2.48). Catalysed by threonine aldolase: NI36_06495.
Glycine <=> L-2-Amino-3-oxobutanoic acid. Acetyl-CoA + Glycine <=> CoA + L-2-Amino-3-oxobutanoic acid (R00371, EC 2.3.1.29). Catalysed by glycine C-acetyltransferase: NI36_02735.
Glycine <=> L-Allothreonine. L-Allothreonine <=> Glycine + Acetaldehyde (R06171, EC 4.1.2.48). Catalysed by threonine aldolase: NI36_06495.
L-Threonine => 2-Oxobutanoate. L-Threonine <=> 2-Oxobutanoate + Ammonia (R00996, EC 4.3.1.19). Catalysed by threonine dehydratase: NI36_07105.
L-Serine => L-Tryptophan. L-Serine + Indoleglycerol phosphate <=> L-Tryptophan + D-Glyceraldehyde 3-phosphate + H2O (R02722, EC 4.2.1.20). Catalysed by tryptophan synthase alpha chain: NI36_06775; tryptophan synthase beta chain: NI36_06770.
D-Glycerate => 2-Phospho-D-glycerate. D-Glycerate + ATP <=> 2-Phospho-D-glycerate + ADP (R08572, EC 2.7.1.165). Catalysed by glycerate 2-kinase: NI36_03750, NI36_12080.
2-Phospho-D-glycerate <=> 3-Phospho-D-glycerate (R01518, EC 5.4.2.11, 5.4.2.12). Catalysed by 2,3-bisphosphoglycerate-dependent phosphoglycerate mutase: NI36_01805, gpmA (NI36_11975); 2,3-bisphosphoglycerate-independent phosphoglycerate mutase: NI36_03945.

## Compounds on the reference map, across all species
CO2; Ammonia; Pyruvate; Glycine; Glyoxylate; L-Aspartate; L-Serine; L-Tryptophan; L-Cysteine; Tetrahydrofolate; 2-Oxobutanoate; Choline; 5,10-Methylenetetrahydrofolate; Hydroxypyruvate; L-Threonine; 3-Phospho-D-glycerate; Sarcosine; D-Glycerate; L-Homoserine; Creatine; 5-Aminolevulinate; L-Aspartate 4-semialdehyde; Methylglyoxal; Betaine aldehyde; Guanidinoacetate; 2-Phospho-D-glycerate; Betaine; D-Serine; 1,3-Diaminopropane; O-Phospho-L-serine; N,N-Dimethylglycine; O-Phospho-L-homoserine; [Protein]-S8-aminomethyldihydrolipoyllysine; Aminoacetone; Lipoylprotein; L-Cystathionine; Phosphatidylserine; Dihydrolipoylprotein; 4-Phospho-L-aspartate; (R)-1-Aminopropan-2-ol; 3-Phosphonooxypyruvate; L-2,4-Diaminobutanoate; L-2-Amino-3-oxobutanoic acid; L-Allothreonine; Ectoine; N(gamma)-Acetyldiaminobutyrate; 5-Hydroxyectoine; N(alpha)-Acetyl-L-2,4-diaminobutyrate

## Modules complete in this genome
Threonine biosynthesis, aspartate => homoserine => threonine (M00018)
Betaine biosynthesis, choline => betaine (M00555)
Glycine cleavage system (M00621)

## Related pathways
Glycolysis / Gluconeogenesis; Citrate cycle (TCA cycle); Purine metabolism; Alanine, aspartate and glutamate metabolism; Cysteine and methionine metabolism; Valine, leucine and isoleucine biosynthesis; Lysine biosynthesis; Arginine and proline metabolism; Cyanoamino acid metabolism; D-Amino acid metabolism; Glycerophospholipid metabolism; Pyruvate metabolism; Glyoxylate and dicarboxylate metabolism; Propanoate metabolism; Methane metabolism; Porphyrin metabolism; Sulfur metabolism
